SRR9220072.asm1 (Gibbons-Lab/2021_microbiome_course_data): genome-scale metabolic model of an organism or community that the file does not name
File SRR9220072.asm1.xml.gz in the GitHub repository Gibbons-Lab/2021_microbiome_course_data.
Description: This model was built with CarveMe version 1.5.1

The model has 2201 reactions, 1426 metabolites and 556 genes. Metabolites by compartment: cytosol 948, extracellular space 247, periplasm 231.
The model file names no subsystems; reactions are grouped by the subsystem or pathway that their identifiers have in BiGG, VMH, KEGG or MetaCyc, so a group may be only a fragment of its pathway.

Subsystems (reactions, genes):
- Exchange and demand reactions: 246, 0
- Transport, Inner Membrane: 201, 96
- Transport: 159, 129
- Alternate Carbon Metabolism: 98, 73
- Cofactor and Prosthetic Group Biosynthesis: 97, 68
- Nucleotide Salvage Pathway: 95, 43
- Glycerophospholipid metabolism: 88, 8
- PHAs Metabolism: 82, 2
- Transport, Outer Membrane Porin: 78, 1
- Fatty Acid Metabolism: 59, 11
- Cell Envelope Biosynthesis: 48, 24
- Reactions with no subsystem: 46, 29
- Transport, extracellular: 45, 28
- Inorganic Ion Transport and Metabolism: 44, 39
- Amino Acid Metabolism: 43, 24
- Membrane Lipid Metabolism: 34, 5
- Arginine and proline metabolism: 30, 20
- Purine and Pyrimidine Biosynthesis: 28, 31
- Methionine Metabolism: 27, 15
- Glycolysis / Gluconeogenesis: 26, 27
- Transport, Outer Membrane: 24, 0
- Murein Recycling: 22, 9
- Tyrosine, Tryptophan, and Phenylalanine Metabolism: 20, 25
- Valine, leucine, and isoleucine metabolism: 19, 15
- Amino acids and related molecules: 19, 11
- Cofactor and Prosthetic Group Metabolism: 17, 16
- Threonine and Lysine Metabolism: 16, 20
- Pentose phosphate pathway: 14, 14
- Cysteine Metabolism: 13, 13
- Butanoate metabolism: 13, 10
- Histidine metabolism: 13, 11
- Starch and sucrose metabolism: 13, 10
- Citric Acid Cycle: 12, 14
- Nucleotide Metabolism: 12, 13
- Purine metabolism: 12, 8
- ATP-driven transport: 12, 16
- Alternate Carbon and Nitrogen source, Amines and Polyamines Metabolism: 12, 2
- Folate Metabolism: 12, 11
- Pyruvate metabolism: 11, 13
- Glycine and Serine Metabolism: 11, 15
- Oxidative Phosphorylation: 11, 15
- Xenobiotic tolerance: 10, 1
- Polyprenyl Metabolism: 8, 3
- Metabolite Repair: 8, 2
- Alternate Carbon, Levulinate Metabolism: 7, 1
- Carbohydrates and related molecules: 7, 6
- Glycine, serine and threonine metabolism: 7, 6
- Fatty acid activation: 7, 6
- Lipid Metabolism: 7, 3
- Glutamate metabolism: 7, 13
- Pentose and glucuronate interconversions: 6, 3
- Murein Biosynthesis: 6, 4
- Transport of unknown mechanism: 6, 0
- Nitrogen metabolism: 6, 4
- Secondary transporters: 6, 3
- Iron uptake and metabolism: 6, 2
- Transport, ABC system: 5, 11
- Fructose and mannose metabolism: 5, 4
- Lysine metabolism: 5, 3
- Thiamine metabolism: 5, 4
- Alanine and Aspartate Metabolism: 5, 11
- Aromatic Compound degradation: 5, 3
- Pyrimidine metabolism: 5, 3
- Folate biosynthesis: 5, 3
- Valine, leucine and isoleucine degradation: 5, 3
- Aromatic Compounds Degradation, B Ketoadipate pathway: 4, 1
- Energy Production and Conversion: 4, 1
- Redox Metabolism: 4, 5
- Methylglyoxal Metabolism: 4, 6
- Glyoxylate and dicarboxylate metabolism: 4, 3
- Glyoxylate Metabolism: 4, 3
- Sterol Biosynthesis: 4, 1
- Lipids: 4, 2
- Fatty acid synthesis: 4, 1
- Xylan Metabolism: 4, 2
- Vitamins and Cofactor Biosynthesis: 4, 2
- Central Metabolism: 3, 3
- Amino acid metabolism: Valine, Leucine and Isoleucine biosynthesis: 3, 3
- Lysine biosynthesis: 3, 3
- Purine metabolism (De novo): 3, 4
- Sulfur metabolism: 3, 0
- Transport, solvent extrusion: 3, 2
- Fatty Acid Degradation: 3, 7
- PEP-dependent transporter: 3, 2
- Galactose metabolism: 3, 2
- Inositol phosphate metabolism: 3, 2
- Anaplerotic Reactions: 3, 4
- Nucleotides and nucleic acids: 3, 2
- Cell Wall/Membrane/Envelope Metabolism: 3, 2
- Benzoate degradation: 2, 1
- Riboflavin metabolism: 2, 3
- Selenoamino acid metabolism: 2, 2
- Stickland Reaction: 2, 2
- Other Amino Acid Metabolism: 2, 3
- One carbon pool by folate: 2, 2
- NAD Metabolism: 2, 2
- Cholesterol metabolism: 2, 2
- Glucan Metabolism: 2, 2
- Mannan Metabolism: 2, 0
- Terpenoid backbone biosynthesis: 2, 1
- Nicotinate and nicotinamide metabolism: 2, 1
- Channel-type facilitator: 2, 1
- Biomass and maintenance functions: 2, 1
- TCA cycle: 2, 3
- Vitamin B6 metabolism: 2, 1
- Inorganic polyphosphates metabolism: 2, 1
- Pantothenate and CoA biosynthesis: 1, 0
- Aminosugars metabolism: 1, 1
- Alternate Carbon, Butanediol Metabolism: 1, 1
- Nucleotides: 1, 1
- Coenzymes and prosthetic groups: 1, 1
- Amino acid metabolism: Cysteine and Methionine metabolism: 1, 2
- IMP Biosynthesis: 1, 2
- Glycerolipid metabolism: 1, 3
- Phenylalanine, tyrosine and tryptophan biosynthesis: 1, 2
- Cofactor and Prosthetic Group Biosynthesis, Pantothenate and CoA Biosynthesis: 1, 1
- Alanine, aspartate and glutamate metabolism: 1, 1
- Cell Envelope Biosynthesis, Cellulose Metabolism: 1, 1
- Other function: 1, 1
- Carbon metabolism: 1, 0
- Heavy Metal Tolerance: 1, 1
- Membrane bioenergetics: 1, 1
- Alternate Carbon and Nitrogen source, D Amino acids Metabolism: 1, 0
- Pyrimidine catabolism: 1, 1
- Methionine Salvage: 1, 0
- Lysine degradation: 1, 0
- Alternate Carbon, Ascorbate and Aldarate Metabolism: 1, 0
- Glutathione metabolism: 1, 1
- Hydrogen production: 1, 0
- Phenylacetyl-CoA pathway: 1, 1
- Sulfite metabolism: 1, 0
- Citrate cycle (TCA cycle): 1, 1
- Fatty acid elongation: 1, 1
- L-alpha-aminoadipic acid (L-AAA) biosynthesis: 1, 0
- Laminarine Metabolism: 1, 2
- Alternate Carbon: 1, 1
- Cysteine and methionine metabolism: 1, 0
- Cofactor biosynthesis: Folate biosynthesis: 1, 1
- Other: 1, 0
- NO3 transport: 1, 0
- Nitrite metabolism: 1, 1
- Ubiquinone and other terpenoid-quinone biosynthesis: 1, 0
- ORN transport: 1, 1
- Phenylalanine metabolism: 1, 0
- Aromatic Compounds Degradation, Phenylacetyl CoA Catabolom: 1, 0
- Pyruvate metabolism/TCA Reactions: 1, 1
- Calvin cycle/Pentose phosphate pathway: 1, 1
- Propanoate metabolism: 1, 2
- CoA Biosynthesis: 1, 1
- Translation: 1, 2
- Raffinose Metabolism: 1, 1
- Alternate Carbon source: 1, 1
- Carbohydrate Metabolism: 1, 1
- Oxidoreduction of electron transfer metabolites: 1, 1
- Phosphate and sulfur: 1, 0
- Thiamin Biosynthesis: 1, 1
- Tryptophan metabolism: 1, 4
- Aminosugar metabolism: 1, 1
- Peptidoglycan Metabolism: 1, 1

Biomass reaction Biomass reaction: 0.000223 10-Formyltetrahydrofolate + 0.513689 L-Alanine + 0.000223 S-Adenosyl-L-methionine + 0.295792 L-Arginine + 0.241055 L-Asparagine + 0.241055 L-Aspartate + 54.1248 ATP + 0.005205 Calcium + 0.005205 Chloride + 0.000576 Coenzyme A + 0.0001 Co2+ + 0.133508 CTP + 0.000709 Copper + 0.09158 L-Cysteine + 0.026166 DATP + 0.027017 DCTP + 0.027017 DGTP + 0.026166 DTTP + 0.000223 Flavin adenine dinucleotide oxidized + 0.006715 Fe2+ + 0.007808 Iron (Fe3+) + 0.26316 L-Glutamine + 0.26316 L-Glutamate + 0.612638 Glycine + 0.215096 GTP + 48.6015 H2O + 0.094738 L-Histidine + 0.290529 L-Isoleucine + 0.195193 Potassium + 0.450531 L-Leucine + 0.343161 L-Lysine + 0.153686 L-Methionine + 0.008675 Magnesium + 0.000223 5,10-Methylenetetrahydrofolate + 0.000691 Manganese + 0.0001 Menaquinol 8 + 0.001831 Nicotinamide adenine dinucleotide + 0.000447 Nicotinamide adenine dinucleotide phosphate + 0.185265 L-Phenylalanine + 0.221055 L-Proline + 0.000223 Pyridoxal 5'-phosphate + 0.000223 Riboflavin C17H20N4O6 + 0.215792 L-Serine + 0.004338 Sulfate + 0.000223 5,6,7,8-Tetrahydrofolate + 0.000223 Thiamine diphosphate + 0.253687 L-Threonine + 0.056843 L-Tryptophan + 0.137896 L-Tyrosine + 0.1 Undecaprenyl-diphospho-N-acetylmuramoyl-(N-acetylglucosamine)-L-ala-D-glu-meso-2,6-diaminopimeloyl-D-ala-D-ala + 0.144104 UTP + 0.423162 L-Valine + 0.000341 Zinc => 53.95 ADP + 53.95 H+ + 53.9457 Phosphate + 0.773903 Diphosphate